SRR9220429.asm1 (Gibbons-Lab/2021_microbiome_course_data): Fructose and mannose metabolism
Organism: an organism or community that the file does not name
9 reactions and 15 genes.
The model file names no subsystems; reactions are grouped by the subsystem or pathway that their identifiers have in BiGG, VMH, KEGG or MetaCyc, so a group may be only a fragment of its pathway.

1. A6PAG
   ATP + D-Galactose → ADP + D-Galactose 6-phosphate + H+  (cytosol)
   Genes: k141_644_37

2. A6PAG2
   ATP + Beta D-Galactose → ADP + D-Galactose 6-phosphate + H+  (cytosol)
   Genes: k141_644_37

3. CD6P
   CTP + D-Fructose 6-phosphate → CDP + D-Fructose 1,6-bisphosphate + H+  (cytosol)
   Genes: k141_2008_69

4. D Fructose 1 phosphate D glyceraldehyde 3 phosphate lyase, EC 4.1.2.13
   D-Fructose 1-phosphate ⇌ Dihydroxyacetone phosphate + D-Glyceraldehyde  (cytosol)
   Genes: k141_1749_86 or k141_2280_30 or k141_2594_170

5. ID6P
   D-Fructose 6-phosphate + ITP → D-Fructose 1,6-bisphosphate + H+ + IDP  (cytosol)
   Genes: k141_2008_69

6. Mannose 1 phosphate guanylyltransferase, EC 2.7.7.13
   GTP + H+ + D-Mannose 1-phosphate → GDP-D-mannose + Diphosphate  (cytosol)
   Genes: k141_1385_1 or k141_1626_25 or k141_2625_28 or k141_2763_119 or k141_403_131

7. L-rhamnose transport via proton symport
   H+ [extracellular space] + L-Rhamnose [extracellular space] → H+ [cytosol] + L-Rhamnose [cytosol]
   Genes: k141_2428_125

8. D sorbitol dehydrogenase  D fructose producing, EC 1.1.1.14, 1.1.1.15
   NAD+ + D-Sorbitol → D-Fructose + H+ + NADH  (cytosol)
   Genes: k141_2428_124 or k141_2428_126 or k141_2972_2 or k141_654_23

9. UTP:D-fructose-6-phosphate 1-phosphotransferase EC:2.7.1.11
   D-Fructose 6-phosphate + UTP → D-Fructose 1,6-bisphosphate + H+ + UDP  (cytosol)
   Genes: k141_2008_69

Genes: k141_644_37, k141_2008_69, k141_1749_86, k141_2280_30, k141_2594_170, k141_1385_1, k141_1626_25, k141_2625_28, k141_2763_119, k141_403_131, k141_2428_125, k141_2428_124, k141_2428_126, k141_2972_2, k141_654_23